Pathway: Carbon metabolism - Aquimarina sp. ERC-38
KEGG pathway aqe01200
Organism: Aquimarina sp. ERC-38 (Prokaryotes > Bacteria > Bacteroidota > Aquimarina)
Derived from the reference map by orthology, which does not show that the pathway is active here.
Class: Pathway map

[Citrate cycle (TCA cycle, Krebs cycle) (module M00009, complete in this genome)]
1. Acetyl-CoA + Oxaloacetate <=> Citrate. Citrate + CoA <=> Acetyl-CoA + H2O + Oxaloacetate (R00351, EC 2.3.3.1). Catalysed by citrate synthase: NBT05_09590.
2. Citrate => Isocitrate. Citrate <=> cis-Aconitate + H2O (R01325, EC 4.2.1.3). Catalysed by aconitate hydratase A / 2-methylisocitrate dehydratase: NBT05_15885. Then: Isocitrate <=> cis-Aconitate + H2O (R01900, EC 4.2.1.3). Catalysed by aconitate hydratase A / 2-methylisocitrate dehydratase: NBT05_15885. Alternatively: Citrate <=> Isocitrate (R01324, EC 4.2.1.3). Catalysed by aconitate hydratase A / 2-methylisocitrate dehydratase: NBT05_15885.
3. Isocitrate => 2-Oxoglutarate. Isocitrate + NADP+ <=> Oxalosuccinate + NADPH + H+ (R01899, EC 1.1.1.42). Catalysed by isocitrate dehydrogenase: NBT05_16455. Then: Oxalosuccinate <=> 2-Oxoglutarate + CO2 (R00268, EC 1.1.1.42). Catalysed by isocitrate dehydrogenase: NBT05_16455. Alternatively: Isocitrate + NADP+ <=> 2-Oxoglutarate + CO2 + NADPH + H+ (R00267, EC 1.1.1.42). Catalysed by isocitrate dehydrogenase: NBT05_16455.
4. 2-Oxoglutarate + Enzyme N6-(lipoyl)lysine => [Dihydrolipoyllysine-residue succinyltransferase] S-succinyldihydrolipoyllysine. 2-Oxoglutarate + Thiamin diphosphate <=> 3-Carboxy-1-hydroxypropyl-ThPP + CO2 (R00621, EC 1.2.4.2). Catalysed by 2-oxoglutarate dehydrogenase E1 component: NBT05_02220. Then: 3-Carboxy-1-hydroxypropyl-ThPP + Enzyme N6-(lipoyl)lysine <=> [Dihydrolipoyllysine-residue succinyltransferase] S-succinyldihydrolipoyllysine + Thiamin diphosphate (R03316, EC 1.2.4.2). Catalysed by 2-oxoglutarate dehydrogenase E1 component: NBT05_02220. Alternatively: 2-Oxoglutarate + Enzyme N6-(lipoyl)lysine <=> [Dihydrolipoyllysine-residue succinyltransferase] S-succinyldihydrolipoyllysine + CO2 (R01700, EC 1.2.4.2). Catalysed by 2-oxoglutarate dehydrogenase E1 component: NBT05_02220.
5. [Dihydrolipoyllysine-residue succinyltransferase] S-succinyldihydrolipoyllysine => Succinyl-CoA + Enzyme N6-(dihydrolipoyl)lysine. Succinyl-CoA + Enzyme N6-(dihydrolipoyl)lysine <=> CoA + [Dihydrolipoyllysine-residue succinyltransferase] S-succinyldihydrolipoyllysine (R02570, EC 2.3.1.61). Catalysed by 2-oxoglutarate dehydrogenase E2 component (dihydrolipoamide succinyltransferase): odhB (NBT05_02205), NBT05_10025.
6. Enzyme N6-(dihydrolipoyl)lysine => Enzyme N6-(lipoyl)lysine. Enzyme N6-(dihydrolipoyl)lysine + NAD+ <=> Enzyme N6-(lipoyl)lysine + NADH + H+ (R07618, EC 1.8.1.4). Catalysed by dihydrolipoyl dehydrogenase: lpdA (NBT05_13620), lpdA (NBT05_13775).
7. Succinyl-CoA <=> Succinate. ATP + Succinate + CoA <=> ADP + Orthophosphate + Succinyl-CoA (R00405, EC 6.2.1.5). Catalysed by succinyl-CoA synthetase alpha subunit: sucD (NBT05_11100); succinyl-CoA synthetase beta subunit: sucC (NBT05_10185).
8. Succinate <=> Fumarate. Quinone + Succinate <=> Hydroquinone + Fumarate (R02164, EC 1.3.5.1). Catalysed by succinate dehydrogenase flavoprotein subunit: NBT05_05515; succinate dehydrogenase iron-sulfur subunit: NBT05_05525; succinate dehydrogenase cytochrome b subunit: NBT05_05510.
9. Fumarate <=> (S)-Malate. (S)-Malate <=> Fumarate + H2O (R01082, EC 4.2.1.2). Catalysed by fumarate hydratase, class II: fumC (NBT05_12685).
10. (S)-Malate <=> Oxaloacetate. (S)-Malate + NAD+ <=> Oxaloacetate + NADH + H+ (R00342, EC 1.1.1.37). Catalysed by malate dehydrogenase: mdh (NBT05_18110).

[Glycolysis, core module involving three-carbon compounds (module M00002, complete in this genome)]
1. Glycerone phosphate <=> D-Glyceraldehyde 3-phosphate. D-Glyceraldehyde 3-phosphate <=> Glycerone phosphate (R01015, EC 5.3.1.1). Catalysed by triosephosphate isomerase (TIM): tpiA (NBT05_07740).
2. D-Glyceraldehyde 3-phosphate <=> 3-Phospho-D-glyceroyl phosphate. D-Glyceraldehyde 3-phosphate + Orthophosphate + NAD+ <=> 3-Phospho-D-glyceroyl phosphate + NADH + H+ (R01061, EC 1.2.1.12). Catalysed by glyceraldehyde 3-phosphate dehydrogenase (phosphorylating): NBT05_10215, gap (NBT05_13830), gap (NBT05_16745).
3. 3-Phospho-D-glyceroyl phosphate <=> 3-Phospho-D-glycerate. ATP + 3-Phospho-D-glycerate <=> ADP + 3-Phospho-D-glyceroyl phosphate (R01512, EC 2.7.2.3). Catalysed by phosphoglycerate kinase: NBT05_05135.
4. 3-Phospho-D-glycerate <=> 2-Phospho-D-glycerate. 2-Phospho-D-glycerate <=> 3-Phospho-D-glycerate (R01518, EC 5.4.2.12). Catalysed by 2,3-bisphosphoglycerate-independent phosphoglycerate mutase: gpmI (NBT05_08900).
5. 2-Phospho-D-glycerate <=> Phosphoenolpyruvate. 2-Phospho-D-glycerate <=> Phosphoenolpyruvate + H2O (R00658, EC 4.2.1.11). Catalysed by enolase 1/2/3: eno (NBT05_09585).
6. Phosphoenolpyruvate => Pyruvate. ATP + Pyruvate <=> ADP + Phosphoenolpyruvate (R00200, EC 2.7.1.40). Catalysed by pyruvate kinase: pyk (NBT05_04815).

[Pentose phosphate pathway, non-oxidative phase, fructose-6P => ribose-5P (module M00007, complete in this genome)]
1. D-Fructose 6-phosphate + D-Glyceraldehyde 3-phosphate <=> D-Erythrose 4-phosphate + D-Xylulose 5-phosphate (R01067, EC 2.2.1.1). Catalysed by transketolase: NBT05_18325, NBT05_18330.
2. D-Erythrose 4-phosphate + D-Fructose 6-phosphate <=> Sedoheptulose 7-phosphate + D-Glyceraldehyde 3-phosphate. Sedoheptulose 7-phosphate + D-Glyceraldehyde 3-phosphate <=> D-Erythrose 4-phosphate + D-Fructose 6-phosphate (R08575, EC 2.2.1.2). Catalysed by transaldolase: fsa (NBT05_13080).
3. Sedoheptulose 7-phosphate + D-Glyceraldehyde 3-phosphate <=> D-Ribose 5-phosphate + D-Xylulose 5-phosphate (R01641, EC 2.2.1.1). Catalysed by transketolase: NBT05_18325, NBT05_18330.
4. D-Xylulose 5-phosphate <=> D-Ribulose 5-phosphate. D-Ribulose 5-phosphate <=> D-Xylulose 5-phosphate (R01529, EC 5.1.3.1). Catalysed by ribulose-phosphate 3-epimerase: rpe (NBT05_08670).
5. D-Ribulose 5-phosphate <=> D-Ribose 5-phosphate. D-Ribose 5-phosphate <=> D-Ribulose 5-phosphate (R01056, EC 5.3.1.6). Catalysed by ribose 5-phosphate isomerase B: rpiB (NBT05_05010).

[Glycine cleavage system (module M00621, complete in this genome)]
1. Glycine + Lipoylprotein <=> [Protein]-S8-aminomethyldihydrolipoyllysine + CO2 (R03425, EC 1.4.4.2). Catalysed by glycine cleavage system P protein (glycine dehydrogenase): gcvP (NBT05_08290).
2. [Protein]-S8-aminomethyldihydrolipoyllysine + Tetrahydrofolate <=> Dihydrolipoylprotein + 5,10-Methylenetetrahydrofolate + Ammonia (R04125, EC 2.1.2.10). Catalysed by glycine cleavage system T protein (aminomethyltransferase): gcvT (NBT05_12150).
3. Dihydrolipoylprotein => Lipoylprotein. Dihydrolipoylprotein + NAD+ <=> Lipoylprotein + NADH + H+ (R03815, EC 1.8.1.4). Catalysed by dihydrolipoyl dehydrogenase: lpdA.
4. From the substrate of step 2: Glycine + Tetrahydrofolate => Ammonia + 5,10-Methylenetetrahydrofolate. Glycine + Tetrahydrofolate + NAD+ <=> 5,10-Methylenetetrahydrofolate + Ammonia + CO2 + NADH + H+ (R01221, EC 1.4.1.27). Catalysed by glycine cleavage system P protein (glycine dehydrogenase): gcvP; dihydrolipoyl dehydrogenase: lpdA; glycine cleavage system T protein (aminomethyltransferase): gcvT; glycine cleavage system H protein: gcvH (NBT05_01730).

[Phosphate acetyltransferase-acetate kinase pathway, acetyl-CoA => acetate (module M00579, complete in this genome)]
1. Acetyl-CoA <=> Acetyl phosphate. Acetyl-CoA + Orthophosphate <=> CoA + Acetyl phosphate (R00230, EC 2.3.1.8). Catalysed by phosphate acetyltransferase: pta (NBT05_13135).
2. Acetyl phosphate <=> Acetate. ATP + Acetate <=> ADP + Acetyl phosphate (R00315, EC 2.7.2.1). Catalysed by acetate kinase: NBT05_13140.

[Reductive pentose phosphate cycle (Calvin cycle) (module M00165, partly present)]
1. CO2 + D-Ribulose 1,5-bisphosphate => 3-Phospho-D-glycerate. Reaction R00024. No gene is listed for this step.
2. 3-Phospho-D-glycerate <=> 3-Phospho-D-glyceroyl phosphate. Reaction R01512 (NBT05_05135), as in step 3 of module M00002.
3. 3-Phospho-D-glyceroyl phosphate <=> D-Glyceraldehyde 3-phosphate. Reaction R01061 (NBT05_10215, gap), as in step 2 of module M00002.
4. D-Glyceraldehyde 3-phosphate <=> Glycerone phosphate. Reaction R01015 (tpiA), as in step 1 of module M00002.
5. D-Glyceraldehyde 3-phosphate + Glycerone phosphate <=> D-Fructose 1,6-bisphosphate. D-Fructose 1,6-bisphosphate <=> Glycerone phosphate + D-Glyceraldehyde 3-phosphate (R01068, EC 4.1.2.13). Catalysed by fructose-bisphosphate aldolase, class II: fbaA (NBT05_08725).
6. D-Fructose 1,6-bisphosphate => D-Fructose 6-phosphate. D-Fructose 1,6-bisphosphate + H2O <=> D-Fructose 6-phosphate + Orthophosphate (R00762, EC 3.1.3.11). Catalysed by fructose-1,6-bisphosphatase I: fbp (NBT05_05700).
7. D-Fructose 6-phosphate + D-Glyceraldehyde 3-phosphate <=> D-Erythrose 4-phosphate + D-Xylulose 5-phosphate. Reaction R01067 (NBT05_18325, NBT05_18330), as in step 1 of module M00007.
8. D-Erythrose 4-phosphate + Glycerone phosphate => Sedoheptulose 1,7-bisphosphate. Sedoheptulose 1,7-bisphosphate <=> Glycerone phosphate + D-Erythrose 4-phosphate (R01829, EC 4.1.2.13). Catalysed by fructose-bisphosphate aldolase, class II: fbaA.
9. From the product of step 7: D-Erythrose 4-phosphate + D-Fructose 6-phosphate <=> Sedoheptulose 7-phosphate + D-Glyceraldehyde 3-phosphate. Reaction R08575 (fsa), as in step 2 of module M00007.
10. From the product of step 8: Sedoheptulose 1,7-bisphosphate => Sedoheptulose 7-phosphate. Reaction R01845. No gene is listed for this step.
11. Sedoheptulose 7-phosphate + D-Glyceraldehyde 3-phosphate <=> D-Ribose 5-phosphate + D-Xylulose 5-phosphate. Reaction R01641 (NBT05_18325, NBT05_18330), as in step 3 of module M00007.
12. D-Ribose 5-phosphate <=> D-Ribulose 5-phosphate. Reaction R01056 (rpiB), as in step 5 of module M00007.
13. From the product of step 11: D-Xylulose 5-phosphate <=> D-Ribulose 5-phosphate. Reaction R01529 (rpe), as in step 4 of module M00007.
14. D-Ribulose 5-phosphate => D-Ribulose 1,5-bisphosphate. Reaction R01523. No gene is listed for this step.

[Pentose phosphate pathway (Pentose phosphate cycle) (module M00004, partly present)]
1. beta-D-Glucose 6-phosphate => D-Glucono-1,5-lactone 6-phosphate. Reaction R02736 or R10907. No gene is listed for this step.
2. D-Glucono-1,5-lactone 6-phosphate => 6-Phospho-D-gluconate. D-Glucono-1,5-lactone 6-phosphate + H2O <=> 6-Phospho-D-gluconate (R02035, EC 3.1.1.31). Catalysed by 6-phosphogluconolactonase: NBT05_17870.
3. 6-Phospho-D-gluconate => D-Ribulose 5-phosphate. 6-Phospho-D-gluconate + NADP+ <=> D-Ribulose 5-phosphate + CO2 + NADPH + H+ (R01528, EC 1.1.1.44). Catalysed by 6-phosphogluconate dehydrogenase: gnd (NBT05_14700). Alternatively: 6-Phospho-D-gluconate + NAD+ <=> D-Ribulose 5-phosphate + CO2 + NADH + H+ (R10221, EC 1.1.1.343). Catalysed by 6-phosphogluconate dehydrogenase: gnd.
4. D-Ribulose 5-phosphate <=> D-Xylulose 5-phosphate. Reaction R01529 (rpe), as in step 4 of module M00007.
5. From the product of step 3: D-Ribulose 5-phosphate <=> D-Ribose 5-phosphate. Reaction R01056 (rpiB), as in step 5 of module M00007.
6. D-Ribose 5-phosphate + D-Xylulose 5-phosphate <=> Sedoheptulose 7-phosphate + D-Glyceraldehyde 3-phosphate. Reaction R01641 (NBT05_18325, NBT05_18330), as in step 3 of module M00007.
7. Sedoheptulose 7-phosphate + D-Glyceraldehyde 3-phosphate <=> D-Erythrose 4-phosphate + D-Fructose 6-phosphate. Reaction R08575 (fsa), as in step 2 of module M00007.
8. D-Erythrose 4-phosphate + D-Xylulose 5-phosphate <=> D-Fructose 6-phosphate + D-Glyceraldehyde 3-phosphate. Reaction R01067 (NBT05_18325, NBT05_18330), as in step 1 of module M00007.
9. D-Fructose 6-phosphate <=> alpha-D-Glucose 6-phosphate. alpha-D-Glucose 6-phosphate <=> D-Fructose 6-phosphate (R13199, EC 5.3.1.9). Catalysed by glucose-6-phosphate isomerase: pgi (NBT05_06535).
10. alpha-D-Glucose 6-phosphate <=> beta-D-Glucose 6-phosphate (R02739, EC 5.3.1.9). Catalysed by glucose-6-phosphate isomerase: pgi.

[Semi-phosphorylative Entner-Doudoroff pathway, gluconate => glycerate-3P (module M00308, partly present)]
1. D-Gluconic acid => 2-Dehydro-3-deoxy-D-gluconate. Reaction R01538. No gene is listed for this step.
2. 2-Dehydro-3-deoxy-D-gluconate => 2-Dehydro-3-deoxy-6-phospho-D-gluconate. ATP + 2-Dehydro-3-deoxy-D-gluconate <=> ADP + 2-Dehydro-3-deoxy-6-phospho-D-gluconate (R01541, EC 2.7.1.45). Catalysed by 2-dehydro-3-deoxygluconokinase: NBT05_03640.
3. 2-Dehydro-3-deoxy-6-phospho-D-gluconate <=> D-Glyceraldehyde 3-phosphate + Pyruvate (R05605, EC 4.1.2.14). Catalysed by 2-dehydro-3-deoxyphosphogluconate aldolase / (4S)-4-hydroxy-2-oxoglutarate aldolase: eda (NBT05_03645).
4. D-Glyceraldehyde 3-phosphate <=> 3-Phospho-D-glyceroyl phosphate. Reaction R01061 (NBT05_10215, gap), as in step 2 of module M00002.
5. 3-Phospho-D-glyceroyl phosphate <=> 3-Phospho-D-glycerate. Reaction R01512 (NBT05_05135), as in step 3 of module M00002.

[Propanoyl-CoA metabolism, propanoyl-CoA => succinyl-CoA (module M00741, partly present)]
1. Propanoyl-CoA => (S)-Methylmalonyl-CoA. ATP + Propanoyl-CoA + HCO3- <=> ADP + Orthophosphate + (S)-Methylmalonyl-CoA (R01859, EC 6.4.1.3). Catalysed by propionyl-CoA carboxylase beta subunit: NBT05_13325.
2. (S)-Methylmalonyl-CoA => (R)-Methylmalonyl-CoA. (R)-Methylmalonyl-CoA <=> (S)-Methylmalonyl-CoA (R02765, EC 5.1.99.1). Catalysed by methylmalonyl-CoA/ethylmalonyl-CoA epimerase: mce (NBT05_02280).
3. (R)-Methylmalonyl-CoA <=> Succinyl-CoA (R00833, EC 5.4.99.2). Catalysed by methylmalonyl-CoA mutase: scpA (NBT05_10850), NBT05_15775.

[Serine biosynthesis, glycerate-3P => serine (module M00020, partly present)]
1. 3-Phospho-D-glycerate => 3-Phosphonooxypyruvate. 3-Phospho-D-glycerate + NAD+ <=> 3-Phosphonooxypyruvate + NADH + H+ (R01513, EC 1.1.1.95). Catalysed by D-3-phosphoglycerate dehydrogenase / 2-oxoglutarate reductase: NBT05_06885, NBT05_12095.
2. 3-Phosphonooxypyruvate => O-Phospho-L-serine. O-Phospho-L-serine + 2-Oxoglutarate <=> 3-Phosphonooxypyruvate + L-Glutamate (R04173, EC 2.6.1.52). Catalysed by phosphoserine aminotransferase: serC (NBT05_12100).
3. O-Phospho-L-serine => L-Serine. Reaction R00582. No gene is listed for this step.

[C4-dicarboxylic acid cycle, phosphoenolpyruvate carboxykinase type (module M00170, partly present)]
1. Phosphoenolpyruvate => Oxaloacetate. Orthophosphate + Oxaloacetate <=> H2O + Phosphoenolpyruvate + CO2 (R00345, EC 4.1.1.31). Catalysed by phosphoenolpyruvate carboxylase: NBT05_13575.
2. Oxaloacetate <=> L-Aspartate. Reaction R00355. No gene is listed for this step.
3. L-Aspartate <=> Oxaloacetate. Reaction R00355. No gene is listed for this step.
4. Oxaloacetate => Phosphoenolpyruvate. ATP + Oxaloacetate <=> ADP + Phosphoenolpyruvate + CO2 (R00341, EC 4.1.1.49). Catalysed by phosphoenolpyruvate carboxykinase (ATP): pckA (NBT05_14475).

[Further reactions]
  Acetyl-CoA => Malonyl-CoA. ATP + Acetyl-CoA + HCO3- <=> ADP + Orthophosphate + Malonyl-CoA (R00742, EC 6.4.1.2). Catalysed by acetyl-CoA carboxylase, biotin carboxylase subunit: accC (NBT05_04180), accC (NBT05_13330); acetyl-CoA carboxylase carboxyl transferase subunit alpha: NBT05_18300; acetyl-CoA carboxylase carboxyl transferase subunit beta: accD (NBT05_08720); acetyl-CoA carboxylase biotin carboxyl carrier protein: accB (NBT05_04185).
  Crotonoyl-CoA <=> (S)-3-Hydroxybutanoyl-CoA. (S)-3-Hydroxybutanoyl-CoA <=> Crotonoyl-CoA + H2O (R03026, EC 4.2.1.150). Catalysed by short-chain-enoyl-CoA hydratase: NBT05_05785.
  (S)-3-Hydroxybutanoyl-CoA <=> Acetoacetyl-CoA. (S)-3-Hydroxybutanoyl-CoA + NAD+ <=> Acetoacetyl-CoA + NADH + H+ (R01975, EC 1.1.1.35). Catalysed by 3-hydroxyacyl-CoA dehydrogenase: NBT05_16300.
  Acetoacetyl-CoA <=> Acetyl-CoA. 2 Acetyl-CoA <=> CoA + Acetoacetyl-CoA (R00238, EC 2.3.1.9). Catalysed by acetyl-CoA C-acetyltransferase: NBT05_14805.
  (2S)-Ethylmalonyl-CoA <=> (2R)-Ethylmalonyl-CoA (R09979, EC 5.1.99.1). Catalysed by methylmalonyl-CoA/ethylmalonyl-CoA epimerase: mce.
  Pyruvate => Oxaloacetate. ATP + Pyruvate + HCO3- <=> ADP + Orthophosphate + Oxaloacetate (R00344, EC 6.4.1.1). Catalysed by pyruvate carboxylase: NBT05_17545.
  D-Fructose 6-phosphate => D-Fructose 1,6-bisphosphate. ATP + D-Fructose 6-phosphate <=> ADP + D-Fructose 1,6-bisphosphate (R00756, EC 2.7.1.11). Catalysed by 6-phosphofructokinase 1: pfkA (NBT05_12190), pfkA (NBT05_13825).
  Hydrogen peroxide => Oxygen. 2 Hydrogen peroxide <=> Oxygen + 2 H2O (R00009, EC 1.11.1.6). Catalysed by catalase: NBT05_07650.
  Glycine => L-Serine. 5,10-Methylenetetrahydrofolate + Glycine + H2O <=> Tetrahydrofolate + L-Serine (R00945, EC 2.1.2.1). Catalysed by glycine hydroxymethyltransferase: NBT05_13730.
  Coenzyme M 7-mercaptoheptanoylthreonine-phosphate heterodisulfide => Coenzyme B + Coenzyme M. Coenzyme M 7-mercaptoheptanoylthreonine-phosphate heterodisulfide + Dihydromethanophenazine <=> Coenzyme B + Coenzyme M + Methanophenazine (R04540, EC 1.8.98.1). Catalysed by heterodisulfide reductase subunit D: NBT05_15230.
  Acetate => Acetyl-CoA. ATP + Acetate + CoA <=> AMP + Diphosphate + Acetyl-CoA (R00235, EC 6.2.1.1). Catalysed by acetyl-CoA synthetase: acs (NBT05_13015).
  10-Formyltetrahydrofolate => 5,10-Methenyltetrahydrofolate. 5,10-Methenyltetrahydrofolate + H2O <=> 10-Formyltetrahydrofolate + H+ (R01655, EC 3.5.4.9). Catalysed by methylenetetrahydrofolate dehydrogenase (NADP+) / methenyltetrahydrofolate cyclohydrolase: NBT05_09665.
  5,10-Methenyltetrahydrofolate => 5,10-Methylenetetrahydrofolate. 5,10-Methylenetetrahydrofolate + NADP+ <=> 5,10-Methenyltetrahydrofolate + NADPH (R01220, EC 1.5.1.5). Catalysed by methylenetetrahydrofolate dehydrogenase (NADP+) / methenyltetrahydrofolate cyclohydrolase: NBT05_09665.
  5,10-Methylenetetrahydrofolate => 5-Methyltetrahydrofolate. 5-Methyltetrahydrofolate + NAD+ <=> 5,10-Methylenetetrahydrofolate + NADH + H+ (R07168, EC 1.5.1.54). Catalysed by methylenetetrahydrofolate reductase (NADH): metF (NBT05_00560).
  (S)-Malate <=> Pyruvate + CO2. (S)-Malate + NADP+ <=> Pyruvate + CO2 + NADPH + H+ (R00216, EC 1.1.1.40). Catalysed by malate dehydrogenase (oxaloacetate-decarboxylating)(NADP+): NBT05_01745.
  L-Serine => O-Acetyl-L-serine. L-Serine + Acetyl-CoA <=> O-Acetyl-L-serine + CoA (R00586, EC 2.3.1.30). Catalysed by serine O-acetyltransferase: NBT05_14835.
  D-Ribose 5-phosphate <=> 5-Phospho-alpha-D-ribose 1-diphosphate. ATP + D-Ribose 5-phosphate <=> AMP + 5-Phospho-alpha-D-ribose 1-diphosphate (R01049, EC 2.7.6.1). Catalysed by ribose-phosphate pyrophosphokinase: NBT05_02410.
  (Z)-But-2-ene-1,2,3-tricarboxylate <=> (2S,3R)-3-Hydroxybutane-1,2,3-tricarboxylate. (2S,3R)-3-Hydroxybutane-1,2,3-tricarboxylate <=> (Z)-But-2-ene-1,2,3-tricarboxylate + H2O (R04425, EC 4.2.1.99). Catalysed by aconitate hydratase A / 2-methylisocitrate dehydratase: NBT05_15885.
  Pyruvate => Acetyl-CoA. Pyruvate + CoA + NAD+ <=> Acetyl-CoA + CO2 + NADH + H+ (R00209, EC 1.2.1.104). Catalysed by pyruvate dehydrogenase E1 component subunit alpha: pdhA (NBT05_08175); pyruvate dehydrogenase E1 component subunit beta: NBT05_00955; dihydrolipoyl dehydrogenase: lpdA; pyruvate dehydrogenase E2 component (dihydrolipoyllysine-residue acetyltransferase): NBT05_08180.
  Crotonoyl-CoA => Butanoyl-CoA. Butanoyl-CoA + NAD+ <=> Crotonoyl-CoA + NADH + H+ (R01171, EC 1.3.1.44). Catalysed by enoyl-[acyl-carrier protein] reductase / trans-2-enoyl-CoA reductase (NAD+): NBT05_15545.
  (S)-3-Hydroxybutanoyl-CoA <=> Acetoacetyl-CoA. (S)-3-Hydroxybutanoyl-CoA + NADP+ <=> Acetoacetyl-CoA + NADPH + H+ (R01976, EC 1.1.1.157). Catalysed by 3-hydroxybutyryl-CoA dehydrogenase: NBT05_17985.
  2-Oxoglutarate => Succinyl-CoA. 2-Oxoglutarate + CoA + NAD+ <=> Succinyl-CoA + CO2 + NADH + H+ (R08549, EC 1.2.1.105). Catalysed by 2-oxoglutarate dehydrogenase E1 component: NBT05_02220; dihydrolipoyl dehydrogenase: lpdA; 2-oxoglutarate dehydrogenase E2 component (dihydrolipoamide succinyltransferase): odhB, NBT05_10025.
  alpha-D-Glucose 6-phosphate <=> beta-D-Fructose 6-phosphate (R02740, EC 5.3.1.9). Catalysed by glucose-6-phosphate isomerase: pgi.
  Links beta-D-Glucose and D-Glucono-1,5-lactone. beta-D-Glucose + NAD+ <=> D-Glucono-1,5-lactone + NADH + H+ (R01520, EC 1.1.1.47). Catalysed by glucose 1-dehydrogenase: NBT05_18285.
  Links beta-D-Glucose and D-Glucono-1,5-lactone. beta-D-Glucose + NADP+ <=> D-Glucono-1,5-lactone + NADPH + H+ (R01521, EC 1.1.1.47). Catalysed by glucose 1-dehydrogenase: NBT05_18285.

[Modules complete in this genome]
  Citrate cycle, first carbon oxidation, oxaloacetate => 2-oxoglutarate (M00010)
  Citrate cycle, second carbon oxidation, 2-oxoglutarate => oxaloacetate (M00011)
  Glycolysis, core module involving three-carbon compounds (M00002)
  PRPP biosynthesis, ribose-5P => PRPP (M00005)
  Pentose phosphate pathway, non-oxidative phase, fructose-6P => ribose-5P (M00007)
  Citrate cycle (TCA cycle, Krebs cycle) (M00009)
  Glycine cleavage system (M00621)
  Phosphate acetyltransferase-acetate kinase pathway, acetyl-CoA => acetate (M00579)
  CAM (Crassulacean acid metabolism), dark (M00168)
  Pyruvate oxidation, pyruvate => acetyl-CoA (M00307)
